Pathway: Ascorbate and aldarate metabolism - Salmonella enterica subsp. enterica serovar Typhimurium UK-1
KEGG pathway sej00053
Organism: Salmonella enterica subsp. enterica serovar Typhimurium UK-1 (Prokaryotes > Bacteria > Enterobacteria > Salmonella)
Projected from a reference pathway through KEGG orthologs, so not all of it need apply to this organism.
Class: Metabolism > Carbohydrate metabolism

## Ascorbate degradation, ascorbate => D-xylulose-5P (module M00550, complete in this genome)
1) Ascorbate => L-Ascorbate 6-phosphate. Protein N(pi)-phospho-L-histidine + Ascorbate <=> Protein histidine + L-Ascorbate 6-phosphate (R07671, EC 2.7.1.194). Catalysed by ascorbate PTS system EIIA or EIIAB component: STMUK_2374, ptxA (STMUK_4370); ascorbate PTS system EIIB component: STMUK_0890, STMUK_2373, sgaB (STMUK_4369); ascorbate PTS system EIIC component: sgaT (STMUK_0889), sgaT (STMUK_2372), sgaT (STMUK_4368).
2) L-Ascorbate 6-phosphate => 3-Dehydro-L-gulonate 6-phosphate. L-Ascorbate 6-phosphate + H2O <=> 3-Dehydro-L-gulonate 6-phosphate (R07677, EC 3.1.1.-). Catalysed by L-ascorbate 6-phosphate lactonase: yjfR (STMUK_4367).
3) 3-Dehydro-L-gulonate 6-phosphate => L-Xylulose 5-phosphate. 3-Dehydro-L-gulonate 6-phosphate + H+ <=> L-Xylulose 5-phosphate + CO2 (R07125, EC 4.1.1.85). Catalysed by 3-dehydro-L-gulonate-6-phosphate decarboxylase: ulaD (STMUK_4371), sgbH (STMUK_3661).
4) L-Xylulose 5-phosphate => L-Ribulose 5-phosphate. L-Ribulose 5-phosphate <=> L-Xylulose 5-phosphate (R03244, EC 5.1.3.22). Catalysed by L-ribulose-5-phosphate 3-epimerase: sgaU (STMUK_4372), sgbU (STMUK_3662).
5) L-Ribulose 5-phosphate <=> D-Xylulose 5-phosphate (R05850, EC 5.1.3.4). Catalysed by L-ribulose-5-phosphate 4-epimerase: ulaF (STMUK_4373), araD (STMUK_0102).

## Further reactions
UDP-glucose => UDP-glucuronate. UDP-glucose + H2O + 2 NAD+ <=> UDP-glucuronate + 2 NADH + 2 H+ (R00286, EC 1.1.1.22). Catalysed by UDPglucose 6-dehydrogenase: udg (STMUK_2110).
D-Glucarate <=> 5-Dehydro-4-deoxy-D-glucarate. D-Glucarate <=> 5-Dehydro-4-deoxy-D-glucarate + H2O (R02752, EC 4.2.1.40). Catalysed by glucarate dehydratase: gudD (STMUK_2949).
5-Dehydro-4-deoxy-D-glucarate <=> 2-Hydroxy-3-oxopropanoate + Pyruvate. 5-Dehydro-4-deoxy-D-glucarate <=> Pyruvate + 2-Hydroxy-3-oxopropanoate (R02754, EC 4.1.2.20). Catalysed by 2-dehydro-3-deoxyglucarate aldolase: garL (STMUK_3237).
2-Hydroxy-3-oxopropanoate + Pyruvate <=> 2-Dehydro-3-deoxy-D-glucarate (R03277, EC 4.1.2.20). Catalysed by 2-dehydro-3-deoxyglucarate aldolase: garL.
D-Glucarate <=> 2-Dehydro-3-deoxy-D-glucarate. D-Glucarate <=> 2-Dehydro-3-deoxy-D-glucarate + H2O (R08056, EC 4.2.1.40). Catalysed by glucarate dehydratase: gudD.
3-Dehydro-L-gulonate <=> (4R,5S)-4,5,6-Trihydroxy-2,3-dioxohexanoate. 3-Dehydro-L-gulonate + NAD+ <=> (4R,5S)-4,5,6-Trihydroxy-2,3-dioxohexanoate + NADH + H+ (R02637, EC 1.1.1.130). Catalysed by 3-dehydro-L-gulonate 2-dehydrogenase: yiaK (STMUK_3654).
3-Dehydro-L-gulonate <=> (4R,5S)-4,5,6-Trihydroxy-2,3-dioxohexanoate. 3-Dehydro-L-gulonate + NADP+ <=> (4R,5S)-4,5,6-Trihydroxy-2,3-dioxohexanoate + NADPH + H+ (R02639, EC 1.1.1.130). Catalysed by 3-dehydro-L-gulonate 2-dehydrogenase: yiaK.
D-Galactarate <=> 5-Dehydro-4-deoxy-D-glucarate. D-Galactarate <=> 5-Dehydro-4-deoxy-D-glucarate + H2O (R05608, EC 4.2.1.42). Catalysed by galactarate dehydratase: garD (STMUK_3238); L-talarate/galactarate dehydratase: STMUK_3683.
3-Dehydro-L-gulonate => 3-Dehydro-L-gulonate 6-phosphate. 3-Dehydro-L-gulonate + ATP <=> 3-Dehydro-L-gulonate 6-phosphate + ADP (R07127, EC 2.7.1.53). Catalysed by L-xylulokinase: lyxK (STMUK_3660).

## Modules complete in this genome
Ascorbate degradation, ascorbate => D-xylulose-5P (M00550)
